One subsystem of Gut microbiome atlas model msp_1331, a genome-scale metabolic model of Hafnia paralvei (metagenomic species pangenome msp_1331): 8 reactions.
The model file names no subsystems; reactions are grouped by the subsystem or pathway that their identifiers have in BiGG, VMH, KEGG or MetaCyc, so a group may be only a fragment of its pathway.

reaction | equation | compartment | EC | gene rule | PMID
2-Hydroxybutyrate:NAD+ oxidoreductase | NADH + H+ + 2-Oxobutyrate => NAD + 2-Hydroxybutyrate | cytosol | 1.1.1.27 | - | -
Propane-1,2-diol:NAD+ oxidoreductase | NADH + H+ + L-Lactaldehyde => NAD + 1,2-Propanediol | cytosol | 1.1.1.77 | - | -
Propane-1,2-diol hydro-lyase | 1,2-Propanediol => H2O + Propanal | cytosol | 4.2.1.28 | - | -
Propane-1,3-diol:NAD+ 1-oxidoreductase | NADH + H+ + Propanal => NAD + Optal | cytosol | 1.1.1.202 | - | -
aldose reductase (methylglyoxal) | NADPH + H+ + 2-Oxopropanal => NADP + Acetol | cytosol | 1.1.1.- | - | -
Acetyl-CoA:formate C-acetyltransferase | CoA + 2-Oxobutyrate => Formate + Propionyl-CoA | cytosol | 2.3.1.54 | - | -
acetyl-CoA:phosphate acetyltransferase | Phosphate + H+ + Propionyl-CoA <=> CoA + Propionyl phosphate | cytosol | 2.3.1.8 | - | -
ATP:acetate phosphotransferase | ADP + Propionyl phosphate => ATP + H+ + Propionate | cytosol | 2.7.2.1, 2.7.2.15 | - | -

Subsystem: Propanoate metabolism